Cofactor and Prosthetic Group Biosynthesis in Pseudomonas aeruginosa PAO1
Subsystem of pair5_40-250GAP (csiro/PLUM), a genome-scale metabolic model of Pseudomonas aeruginosa PAO1. It holds 71 reactions and 79 genes.
The model file names no subsystems; reactions are grouped by the subsystem or pathway that their identifiers have in BiGG, VMH, KEGG or MetaCyc, so a group may be only a fragment of its pathway.

- apoprotein + CoA => acyl carrier protein + H+ + Adenosine 3',5'-bisphosphate in the cytosol. acyl-carrier protein synthase (EC 2.7.8.7), encoded by pcpS [PA1165].
- Chorismate + L-Glutamine => 4-amino-4-deoxychorismate + L-Glutamate in the cytosol. 4-amino-4-deoxychorismate synthase (EC 2.6.1.85), encoded by pabB [PA1758].
- 4-amino-4-deoxychorismate => 4-Aminobenzoate + H+ + Pyruvate in the cytosol. 4-aminobenzoate synthase (EC 4.1.3.38), encoded by pabC [PA2964].
- Glyceraldehyde 3-phosphate + H+ + Pyruvate => CO2 + 1-deoxy-D-xylulose 5-phosphate in the cytosol. 1-deoxy-D-xylulose 5-phosphate synthase (EC 2.2.1.7), encoded by dxs [PA4044].
- ATP + Dihydropteroate + L-Glutamate => ADP + 7,8-Dihydrofolate + H+ + Phosphate in the cytosol. dihydrofolate synthase (EC 6.3.2.12, 6.3.2.17), encoded by folC [PA3111].
- ATP + L-Glutamate + tRNA (Glu) => AMP + L-Glutamyl-tRNA(Glu) + Diphosphate in the cytosol. Glutamyl-tRNA synthetase (EC 6.1.1, 6.1.1.17, 6.1.1.24), encoded by PA4724 or gltX [PA3134].
- L-Glutamate + 2-Oxo-3-hydroxy-4-phosphobutanoate <=> 2-Oxoglutarate + O-Phospho-4-hydroxy-L-threonine in the cytosol. O-Phospho-4-hydroxy-L-threonine:2-oxoglutarate aminotransferase (EC 2.6.1.52), encoded by serC [PA3167].
- H2O + O-Phospho-4-hydroxy-L-threonine => 4-Hydroxy-L-threonine + Phosphate in the cytosol. 4-Hydroxy-L-threonine synthase (EC 4.2.3, 4.2.3.1), encoded by thrC [PA3735].
- 2-Demethylmenaquinone 8 + S-Adenosyl-L-methionine => S-Adenosyl-L-homocysteine + H+ + Menaquinone 8 in the cytosol. S-adenosylmethione:2-demethylmenaquinone methyltransferase, encoded by PA1772.
- 5-Amino-6-(5'-phosphoribosylamino)uracil + H+ + NADPH => 5-Amino-6-(5'-phosphoribitylamino)uracil + NADP+ in the cytosol. 5-amino-6-(5-phosphoribosylamino)uracil reductase (EC 1.1.1.193), encoded by ribD [PA4056].
- L-Aspartate + H+ => beta-Alanine + CO2 in the cytosol. aspartate 1-decarboxylase (EC 4.1.1.11, 4.1.1.15), encoded by panD [PA4731].
- L-Aspartate + O2 => Hydrogen peroxide + H+ + Iminoaspartate in the cytosol. L-aspartate oxidase (EC 1.4.3.16), encoded by nadB [PA0761].
- Dihydroxyacetone phosphate + Iminoaspartate => 2 H2O + Phosphate + Quinolinate in the cytosol. quinolinate synthase (EC 2.5.1.72), encoded by nadA [PA1004].
- 2 H+ + 5-Phospho-alpha-D-ribose 1-diphosphate + Quinolinate => CO2 + Nicotinate D-ribonucleotide + Diphosphate in the cytosol. nicotinate-nucleotide diphosphorylase (carboxylating) (EC 2.4.2.19), encoded by nadC [PA4524].
- 5,6-Dimethylbenzimidazole + Nicotinate D-ribonucleotide => N1-(5-Phospho-alpha-D-ribosyl)-5,6-dimethylbenzimidazole + H+ + Nicotinate in the cytosol. nicotinate-nucleotide-dimethylbenzimidazole phosphoribosyltransferase (EC 2.4.2.21), encoded by cobU [PA1279].
- ATP + Cobinamide + H2O <=> Adenosyl cobinamide + Phosphate + Diphosphate in the cytosol. Cobinamide adenyltransferase (EC 2.5.1.17), encoded by cobO [PA1272].
- Chorismate => 4-Hydroxybenzoate + Pyruvate in the cytosol. chorismate pyruvate lyase (EC 4.1.3.40), encoded by PA5357.
- 4-Hydroxybenzoate + all-trans-Octaprenyl diphosphate => 3-Octaprenyl-4-hydroxybenzoate + Diphosphate in the cytosol. 4-hydroxybenzoate octaprenyltransferase (EC 2.5.1.39), encoded by ubiA [PA5358].
- 3-Octaprenyl-4-hydroxybenzoate + H+ => 2-Octaprenylphenol + CO2 in the cytosol. 3-octaprenyl-4-hydroxybenzoate carboxy-lyase (EC 4.1.1.98), encoded by PA0254 or PA5237.
- 2-Octaprenylphenol + 0.5 O2 => 2-Octaprenyl-6-hydroxyphenol in the cytosol. 2-Octaprenylphenol hydroxylase, encoded by PA5236 or ubiB [PA5065].
- 2-Octaprenyl-6-hydroxyphenol + S-Adenosyl-L-methionine => 2-Octaprenyl-6-methoxyphenol + S-Adenosyl-L-homocysteine + H+ in the cytosol. R04988 (EC 2.1.1.222), encoded by ubiG [PA3171].
- 2-Octaprenyl-6-methoxyphenol + 0.5 O2 => 2-Octaprenyl-6-methoxy-1,4-benzoquinol in the cytosol. 2-octaprenyl-6-methoxyphenol hydroxylase, encoded by ubiH [PA5223].
- 2-Octaprenyl-6-methoxy-1,4-benzoquinol + S-Adenosyl-L-methionine => 2-Octaprenyl-3-methyl-6-methoxy- 1,4-benzoquinol + S-Adenosyl-L-homocysteine + H+ in the cytosol. 2-Octaprenyl-6-methoxy-benzoquinol methylase (EC 2.1.1.201), encoded by ubiE [PA5063].
- 2-Octaprenyl-3-methyl-6-methoxy- 1,4-benzoquinol + 0.5 O2 => 2-Octaprenyl-3-methyl-5-hydroxy-6-methoxy-1,4-benzoquinol in the cytosol. 2-Octaprenyl-3-methyl-6-methoxy-1,4-benzoquinol hydroxylase, encoded by PA5221.
- 2-Octaprenyl-3-methyl-5-hydroxy-6-methoxy-1,4-benzoquinol + S-Adenosyl-L-methionine => S-Adenosyl-L-homocysteine + H+ + Ubiquinol-8 in the cytosol. 3-Dimethylubiquinonol 3-methyltransferase (EC 2.1.1.64), encoded by ubiG [PA3171].
- 2,3-Dihydroxybenzoate + ATP + H+ <=> (2,3-Dihydroxybenzoyl)adenylate + Diphosphate in the cytosol. 2,3-dihydroxybenzoate adenylate synthase (EC 2.7.7.58), no gene assigned.
- 3 (2,3-Dihydroxybenzoyl)adenylate + 3 L-seryl-AMP => 6 AMP + Enterochelin + 9 H+ in the cytosol. enterochelin synthase, encoded by pcpS [PA1165].
- Dimethylallyl diphosphate + Isopentenyl diphosphate => Geranyl diphosphate + Diphosphate in the cytosol. dimethylallyltranstransferase (EC 2.5.1.1), encoded by ispA [PA4043].
- Geranyl diphosphate + Isopentenyl diphosphate => Farnesyl diphosphate + Diphosphate in the cytosol. geranyltranstransferase (EC 2.5.1.10), encoded by ispA [PA4043].
- Farnesyl diphosphate + H2O + Protoheme => H+ + Heme O + Diphosphate in the cytosol. Heme O synthase (EC 2.5.1.-), encoded by cyoE [PA1321].
- Farnesyl diphosphate + 5 Isopentenyl diphosphate => all-trans-Octaprenyl diphosphate + 5 Diphosphate in the cytosol. Octaprenyl pyrophosphate synthase (EC 2.5.1.90), encoded by ispB [PA4569].
- D-Erythrose 4-phosphate + H2O + NAD+ <=> 4-Phospho-D-erythronate + 2 H+ + NADH in the cytosol. Erythrose 4-phosphate dehydrogenase (EC 1.2.1.72), encoded by epd [PA0551].
- 4-Phospho-D-erythronate + NAD+ <=> H+ + NADH + 2-Oxo-3-hydroxy-4-phosphobutanoate in the cytosol. Erythronate 4-phosphate (4per) dehydrogenase (EC 1.1.1.290), encoded by pdxB [PA1375].
- ATP + gamma-L-Glutamyl-L-cysteine + Glycine => ADP + Reduced glutathione + H+ + Phosphate in the cytosol. glutathione synthase (EC 6.3.2.3), encoded by gshB [PA0407].
- ATP + GTP => AMP + Guanosine 3'-diphosphate 5'-triphosphate + H+ in the cytosol. GTP diphosphokinase (EC 2.7.6.5), encoded by relA [PA0934].
- 4-Amino-5-hydroxymethyl-2-methylpyrimidine + ATP => 4-Amino-2-methyl-5-phosphomethylpyrimidine + ADP + H+ in the cytosol. hydroxymethylpyrimidine kinase (ATP) (EC 2.7.1.49), encoded by thiD [PA3975].
- 4-Amino-2-methyl-5-phosphomethylpyrimidine + ATP => 2-Methyl-4-amino-5-hydroxymethylpyrimidine diphosphate + ADP in the cytosol. phosphomethylpyrimidine kinase (EC 2.7.4.7), encoded by thiD [PA3975].
- 2-Methyl-4-amino-5-hydroxymethylpyrimidine diphosphate + 4-Methyl-5-(2-phosphoethyl)-thiazole + H+ => Diphosphate + Thiamin monophosphate in the cytosol. thiamine-phosphate diphosphorylase (EC 2.5.1.3), encoded by PA4400 or thiE [PA3976].
- H2O + Isochorismate => 2,3-Dihydro-2,3-dihydroxybenzoate + Pyruvate in the cytosol. isochorismatase (EC 3.3.2.1), encoded by phzD2 [PA1902] or phzD1 [PA4213].
- 2-C-methyl-D-erythritol 4-phosphate + CTP + H+ => 4-(cytidine 5'-diphospho)-2-C-methyl-D-erythritol + Diphosphate in the cytosol. 2-C-methyl-D-erythritol 4-phosphate cytidylyltransferase (EC 2.7.7.60), encoded by ygbP [PA3633].
- 4-(cytidine 5'-diphospho)-2-C-methyl-D-erythritol + ATP => 2-phospho-4-(cytidine 5'-diphospho)-2-C-methyl-D-erythritol + ADP + H+ in the cytosol. 4-(cytidine 5'-diphospho)-2-C-methyl-D-erythritol kinase (EC 2.7.1.148), encoded by ipk [PA4669].
- 2-phospho-4-(cytidine 5'-diphospho)-2-C-methyl-D-erythritol => 2-C-methyl-D-erythritol 2,4-cyclodiphosphate + CMP in the cytosol. 2-C-methyl-D-erythritol 2,4-cyclodiphosphate synthase (EC 4.6.1.12), encoded by ygbB [PA3627].
- 3-Methyl-2-oxobutanoate + H2O + 5,10-Methylenetetrahydrofolate => 2-Dehydropantoate + 5,6,7,8-Tetrahydrofolate in the cytosol. 3-methyl-2-oxobutanoate hydroxymethyltransferase (EC 2.1.2.11), encoded by panB [PA4729].
- 2-Dehydropantoate + H+ + NADPH => NADP+ + (R)-Pantoate in the cytosol. 2-dehydropantoate 2-reductase (EC 1.1.1.169), encoded by panE [PA4397].
- ATP + NAD+ => ADP + H+ + NADP+ in the cytosol. NAD kinase (EC 2.7.1.23), encoded by PA3088.
- ATP + Deamino-NAD+ + Ammonium => AMP + H+ + NAD+ + Diphosphate in the cytosol. NAD synthase (nh4) (EC 6.3.1.5, 6.3.5.1), encoded by nadE [PA4920].
- ATP + H+ + NMN => NAD+ + Diphosphate in the cytosol. nicotinamide-nucleotide adenylyltransferase (EC 2.7.7.1, 2.7.7.18), encoded by nadD [PA4006].
- ATP + (R)-Pantothenate => D-4'-Phosphopantothenate + ADP + H+ in the cytosol. pantothenate kinase (EC 2.7.1.33), encoded by PA0724.
- D-4'-Phosphopantothenate + CTP + L-Cysteine => N-((R)-4-Phosphopantothenoyl)-L-cysteine + CMP + H+ + Diphosphate in the cytosol. phosphopantothenate-cysteine ligase (EC 6.3.2.5), encoded by coaC [PA5320].
- N-((R)-4-Phosphopantothenoyl)-L-cysteine + H+ => CO2 + Pantetheine 4'-phosphate in the cytosol. phosphopantothenoylcysteine decarboxylase (EC 4.1.1.36), encoded by coaC [PA5320].
- ATP + H+ + Pantetheine 4'-phosphate => Dephospho-CoA + Diphosphate in the cytosol. pantetheine-phosphate adenylyltransferase (EC 2.7.7.3), encoded by coaD [PA0363].
- 2 5-Amino-4-oxopentanoate => 2 H2O + H+ + Porphobilinogen in the cytosol. porphobilinogen synthase (EC 4.2.1.24), encoded by hemB [PA5243].
- ATP + Pyridoxamine => ADP + H+ + Pyridoxamine 5'-phosphate in the cytosol. pyridoxal kinase (Pyridoxamine) (EC 2.7.1.35), encoded by pdxY [PA5516].
- H2O + O2 + Pyridoxamine 5'-phosphate => Hydrogen peroxide + Ammonium + Pyridoxal 5'-phosphate in the cytosol. pyridoxamine-phosphate oxidase (EC 1.4.3.5), encoded by pdxH [PA1049].
- L-Alanine + Pyridoxal 5'-phosphate => Pyridoxamine 5'-phosphate + Pyruvate in the cytosol. alanine transaminase, encoded by glyA1 [PA5415] or glyA2 [PA2444] or glyA3 [PA4602].
- ATP + Pyridoxal => ADP + 2 H+ + Pyridoxal 5'-phosphate in the cytosol. pyridoxal kinase (Pyridoxal) (EC 2.7.1.35), encoded by pdxY [PA5516].
- ATP + CoA + o-Succinylbenzoate => AMP + Diphosphate + O-Succinylbenzoyl-CoA in the cytosol. o-succinylbenzoate-CoA ligase (EC 6.2.1.26), encoded by PA1617 or PA3924 or PA1215 or PA3860 or PA2557 or PA4198 or fadD1 [PA3299] or fadD2 [PA3300].
- O-Succinylbenzoyl-CoA => CoA + 1,4-Dihydroxy-2-naphthoate in the cytosol. naphthoate synthase (EC 4.1.3.36), encoded by liuC [PA2013].
- Hydroxymethylbilane => H2O + Uroporphyrinogen III in the cytosol. uroporphyrinogen-III synthase (EC 4.2.1.75), encoded by hemD [PA5259].
- 2 S-Adenosyl-L-methionine + Uroporphyrinogen III => 2 S-Adenosyl-L-homocysteine + H+ + dihydrosirohydrochlorin in the cytosol. uroporphyrinogen methyltransferase (EC 2.1.1.107), encoded by PA0510 or cobA [PA1778] or PA5258 or cysG [PA2611].
- NAD+ + dihydrosirohydrochlorin => 2 H+ + NADH + sirohydrochlorin in the cytosol. sirohydrochlorin dehydrogenase (NAD) (EC 1.3.1.76), encoded by cysG [PA2611].
- Fe2+ + sirohydrochlorin => 2 H+ + Siroheme in the cytosol. sirohydrochlorin ferrochetalase (EC 4.99.1.4), encoded by cysG [PA2611].
- 4 H+ + Uroporphyrinogen III => 4 CO2 + Coproporphyrinogen III in the cytosol. uroporphyrinogen decarboxylase (uroporphyrinogen III) (EC 4.1.1.37), encoded by hemE [PA5034].
- Coproporphyrinogen III + 2 H+ + O2 => 2 CO2 + 2 H2O + Protoporphyrinogen IX in the cytosol. coproporphyrinogen oxidase (EC 1.3.3.3), encoded by hemF [PA0024].
- 1.5 O2 + Protoporphyrinogen IX => 3 H2O + Protoporphyrin in the cytosol. protoporphyrinogen oxidase (EC 1.3.3.4), encoded by PA5257 or hemK [PA4664].
- Fe2+ + Protoporphyrin => H+ + Protoheme in the cytosol. Heme B synthesis reaction (EC 4.99.1.1), encoded by hemH [PA4655].
- H2O + Pyridoxine 5'-phosphate => Phosphate + Pyridoxine in the cytosol. Pyridoxine 5-phosphate phosphatase (EC 3.1.3.74), encoded by phoA [PA3296].
- ATP + Pyridoxine => ADP + H+ + Pyridoxine 5'-phosphate in the cytosol. pyridoxal kinase (Pyridoxine) (EC 2.7.1.35), encoded by pdxY [PA5516].
- ATP + Riboflavin => ADP + flavin mononucleotide + H+ in the cytosol. riboflavin kinase (EC 2.7.1.26), encoded by ribF [PA4561].
- 4-(1-D-Ribitylamino)-5-aminouracil + 3,4-dihydroxy-2-butanone 4-phosphate => 6,7-Dimethyl-8-(1-D-ribityl)lumazine + 2 H2O + Phosphate in the cytosol. riboflavin synthase (EC 2.5.1.78, 2.5.1.9), encoded by ribE [PA4053].
- 2 6,7-Dimethyl-8-(1-D-ribityl)lumazine => 4-(1-D-Ribitylamino)-5-aminouracil + Riboflavin in the cytosol. riboflavin synthase (EC 2.5.1.9), encoded by ribC [PA4055] and ribE [PA4053].